Exchange/demand reaction in Enterococcus faecium UAA719
Subsystem of AGORA2 Enterococcus faecium UAA719, a genome-scale metabolic model of Enterococcus faecium UAA719, version 2.01. It holds 161 reactions and 116 genes.

- ATP + H2O => ADP + H+ + phosphate in the cytosol. Demand for ATP, Cytosolic, no gene assigned.
- => DNA replication in the cytosol. DNA replication, encoded by SK7_RS07395 and SK7_RS06670 and SK7_RS07325 and SK7_RS03700 and (SK7_RS16680 or SK7_RS08630 or SK7_RS10970) and (SK7_RS18210 or SK7_RS07190) and SK7_RS03670 and SK7_RS07145 and SK7_RS08390 and SK7_RS15230 and SK7_RS03685 and (SK7_RS05590 or SK7_RS08385) and SK7_RS15205 and SK7_RS07430 and SK7_RS03690 and SK7_RS07140 and SK7_RS15695 and unknown gene and SK7_RS07390 and SK7_RS04150 and unknown gene and SK7_RS03675 and (SK7_RS14320 or SK7_RS08090 or SK7_RS09625).
- => Protein biosynthesis in the cytosol. Protein biosynthesis, encoded by SK7_RS15070 and SK7_RS06480 and SK7_RS03940 and SK7_RS11460 and SK7_RS15290 and SK7_RS15555 and SK7_RS03925 and SK7_RS08025 and SK7_RS14295 and SK7_RS15855 and SK7_RS08405 and SK7_RS14355 and SK7_RS06215 and SK7_RS04730 and SK7_RS04270 and (SK7_RS07900 or SK7_RS11290) and SK7_RS08400 and SK7_RS03945 and SK7_RS16065 and SK7_RS03975 and SK7_RS03930 and SK7_RS15685 and SK7_RS03705 and SK7_RS15580 and SK7_RS03695 and SK7_RS03965 and SK7_RS03870 and SK7_RS06490 and SK7_RS04015 and SK7_RS03950 and SK7_RS11240 and SK7_RS10335 and SK7_RS08395 and SK7_RS06485 and SK7_RS12330 and SK7_RS03920 and SK7_RS11465 and SK7_RS03890 and SK7_RS08050 and SK7_RS06665 and SK7_RS15080 and SK7_RS03955 and unknown gene and SK7_RS16965 and SK7_RS15420 and SK7_RS03915 and SK7_RS12530 and SK7_RS03715 and SK7_RS11245 and SK7_RS14890 and SK7_RS03985 and SK7_RS12525 and SK7_RS03895 and SK7_RS12115 and SK7_RS04410 and SK7_RS12575 and SK7_RS03980 and SK7_RS03875 and SK7_RS04020 and SK7_RS11250 and SK7_RS16060 and SK7_RS04735 and SK7_RS03910 and SK7_RS05320 and SK7_RS15865 and SK7_RS03900 and SK7_RS03935 and SK7_RS03665 and SK7_RS04090 and SK7_RS04030 and SK7_RS03595 and SK7_RS03970 and (SK7_RS04520 or SK7_RS03960) and SK7_RS04010 and SK7_RS03990 and SK7_RS03905 and SK7_RS12090.
- => RNA transcription in the cytosol. RNA transcription, encoded by SK7_RS03660 and SK7_RS12095 and SK7_RS11090 and unknown genes and SK7_RS08100 and SK7_RS04145 and SK7_RS11095 and SK7_RS16150 and SK7_RS04025 and SK7_RS16145 and SK7_RS07295 and SK7_RS07425.
Boundary reactions, cytosol, leaves the system: 2-(Hydroxymethyl)phenol; 4-Hydroxy-benzyl alcohol; 5-deoxyribose; Hydroquinone; Sodium; teichuronic acid (GlcA + GalNac, 45 repeating unit).
Boundary reactions, cytosol, both ways: 4,5-dihydroxy-2,3-pentanedione; Produced biomass; Peptidoglycan polymer (n-1 subunits).
Boundary reactions, extracellular space, both ways: 1,2-Diacyl-sn-glycerol (dioctadecanoyl, n-C18:0); 1,5-Diaminopentane; 2-Oxobutanoate; L-dopa; 4-Amino-5-hydroxymethyl-2-methylpyrimidine; 7-Aminoclonazepam; chenodeoxycholate; Acetate; Acetaldehyde; N-acetyl-D-glucosamine; (R)-Acetoin; Adenosine; Adenosylcobalamin; D-alanine; L-alanine; L-alanyl-L-aspartate; L-alanyl-L-glutamine; L-alanyl-L-glutamate; L-alanylglycine; L-alanyl-L-histidine; L-alanyl-L-leucine; L-alanyl-L-threonine; 7-Amino Nitrozepam; L-arabinose; Arabinotriose; Arbutin; L-arginine; Arsenobetaine; Biotin; calcium(2+); Cadmium; cellobiose; L-cysteinylglycine; Chloramphenicol; Choline; Cholate; Choline sulfate; Chloride; Carbon dioxide; Co2+; L-Carnitine; crotonobetaine; Cu2+; Clonazepam; Gemcitabine; 2,2-Difluorodeoxyuridine; glycochenodeoxycholate; 1,4-Dihydroxy-2-naphthoate; Dopamine; 2-deoxy-D-ribose; Ethanol; Fe2+; Fe3+; Ferrichrome; Folate; Formate; D-Fructose; D-Galactose; galactitol; D-Glucosamine; gamma-butyrobetaine; glycocholate; D-glucose; L-glutamine; Glycine; Glycyl-L-asparagine; Glycyl-L-aspartate; glycine betaine; Glycerol; Gly-Cys; Glycyl-L-glutamine; Glycyl-L-glutamate; Glycylleucine; Glycyl-L-methionine; Glycylphenylalanine; Glycylproline; Glycyl-L-tyrosine; proton; Water; Hg2+; L-histidine; Hypoxanthine; L-isoleucine; potassium; Kestose (2 fru, 1 glc inulin-type fructo-oligosaccharide); Kestopentaose (4 fru, 1 glc inulin-type fructo-oligosaccharide); Kestotetraose (3 fru, 1 glc inulin-type fructo-oligosaccharide); D-lactate; L-lactate; Lactulose; Lactose; L-leucine; L-lysine; Maltose; Maltohexaose; maltotriose; D-Mannose; mannotriose (beta-1,4); D-Methionine; L-methionine; L-methionyl-L-alanine; L-methionine-R-sulfoxide; L-Methionine Sulfoxide; magnesium; Mn2+; D-Mannitol; Menaquinone 7; Menaquinone 8; Sodium; Nicotinate; Nitrosochloramphenicol; Ammonium; Nitrite; Nitrazepam, Benzalin, Neozepam; O2; Ornithine; Lead; Protoheme; hydrogenphosphate; (R)-Pantothenate; L-proline; Putrescine; Ubiquinone-8; D-ribose; Riboflavin; Salicin; D-glucitol; D-serine; L-serine; Siroheme; sulfate; Spermidine; Succinate; Sucrose; Taurine; taurocholate; taurochenodeoxycholate; Thiamin; L-threonine; Trehalose; L-tryptophan; Tyramine; L-tyrosine; uracil; L-valine; Xanthine; aldehydo-D-xylose; Zinc.

Genes: SK7_RS07395, SK7_RS06670, SK7_RS07325, SK7_RS03700, SK7_RS16680, SK7_RS08630, SK7_RS10970, SK7_RS18210, SK7_RS07190, SK7_RS03670, SK7_RS07145, SK7_RS08390, SK7_RS15230, SK7_RS03685, SK7_RS05590, SK7_RS08385, SK7_RS15205, SK7_RS07430, SK7_RS03690, SK7_RS07140, SK7_RS15695, SK7_RS07390, SK7_RS04150, SK7_RS03675, SK7_RS14320, SK7_RS08090, SK7_RS09625, SK7_RS15070, SK7_RS06480, SK7_RS03940, SK7_RS11460, SK7_RS15290, SK7_RS15555, SK7_RS03925, SK7_RS08025, SK7_RS14295, SK7_RS15855, SK7_RS08405, SK7_RS14355, SK7_RS06215, SK7_RS04730, SK7_RS04270, SK7_RS07900, SK7_RS11290, SK7_RS08400, SK7_RS03945, SK7_RS16065, SK7_RS03975, SK7_RS03930, SK7_RS15685, SK7_RS03705, SK7_RS15580, SK7_RS03695, SK7_RS03965, SK7_RS03870, SK7_RS06490, SK7_RS04015, SK7_RS03950, SK7_RS11240, SK7_RS10335, SK7_RS08395, SK7_RS06485, SK7_RS12330, SK7_RS03920, SK7_RS11465, SK7_RS03890, SK7_RS08050, SK7_RS06665, SK7_RS15080, SK7_RS03955, SK7_RS16965, SK7_RS15420, SK7_RS03915, SK7_RS12530, SK7_RS03715, SK7_RS11245, SK7_RS14890, SK7_RS03985, SK7_RS12525, SK7_RS03895, SK7_RS12115, SK7_RS04410, SK7_RS12575, SK7_RS03980, SK7_RS03875, SK7_RS04020, SK7_RS11250, SK7_RS16060, SK7_RS04735, SK7_RS03910, SK7_RS05320, SK7_RS15865, SK7_RS03900, SK7_RS03935, SK7_RS03665, SK7_RS04090, SK7_RS04030, SK7_RS03595, SK7_RS03970, SK7_RS04520, SK7_RS03960, SK7_RS04010, SK7_RS03990, SK7_RS03905, SK7_RS12090, SK7_RS03660, SK7_RS12095, SK7_RS11090, SK7_RS08100, SK7_RS04145, SK7_RS11095, SK7_RS16150, SK7_RS04025, SK7_RS16145, SK7_RS07295, SK7_RS07425